Vitamin B2 metabolism in Streptococcus dysgalactiae subsp equisimilis ATCC 12394
Subsystem of AGORA2 Streptococcus dysgalactiae subsp equisimilis ATCC 12394, a genome-scale metabolic model of Streptococcus dysgalactiae subsp equisimilis ATCC 12394, version 2.01. It holds 5 reactions and 7 genes.

1. GTP diphosphokinase, EC 2.7.6.5
   ATP + GTP => AMP + Guanosine 3-diphosphate 5-triphosphate + H+  (cytosol)
   Genes: SDE12394_RS01140 or WP_014611975.1
   MetaNetX MNXR69192

2. 5-Nucleotidase (dTMP), EC 3.1.3.35, 3.1.3.5, 3.1.3.89
   H2O + NMN => phosphate + N-Ribosylnicotinamide  (cytosol)
   Genes: SDE12394_RS04310
   MetaNetX MNXR15016

3. Riboflavin Kinase, EC 2.7.1.26
   ATP + Riboflavin => ADP + FMN + H+  (cytosol)
   Genes: 663954.3.1180_17_19.peg
   KEGG R00549; MetaNetX MNXR103429

4. FMN Adenylyltransferase, EC 2.7.7.2
   ATP + FMN + H+ => FAD + Diphosphate  (cytosol)
   Genes: 663954.3.1180_17_19.peg
   Rhea 17240; KEGG R00161; MetaNetX MNXR95501

5. FMN reductase, EC 1.5.1.29
   FMN + H+ + NADH => Reduced FMN + NAD+  (cytosol)
   Genes: WP_003057874.1 or WP_014612427.1 or WP_014612368.1
   MetaNetX MNXR69003